One subsystem of Path2Models BMID000000141227, a genome-scale metabolic model of Coxiella burnetii (strain CbuG_Q212): 31 reactions and 45 genes.
The model assigns no subsystems; reactions are grouped by the KEGG pathway of their KEGG reaction, so a group may be only a fragment of its pathway. Arrows are two-way because the pipeline did not curate directions.

1. D-fructose-1,6-bisphosphate D-glyceraldehyde-3-phosphate-lyase (glycerone-phosphate-forming), EC 4.1.2.13
   D-fructofuranose 1,6-bisphosphate(4-) ⇌ D-glyceraldehyde 3-phosphate + glycerone phosphate  (intracellular)
   Genes: CbuG_0156 or CbuG_1498 or MetaCyc_GC8S_156_MONOMER
   KEGG R01068, R01070

2. D-glyceraldehyde-3-phosphate:NAD+ oxidoreductase (phosphorylating), EC 1.2.1.12, 1.2.1.13, 1.2.1.59
   H(+) + NADH(2-) + 3-phosphonato-D-glyceroyl phosphate(4-) ⇌ D-glyceraldehyde 3-phosphate + NAD(+) + phosphate  (intracellular)
   Genes: CbuG_0162 or MetaCyc_GC8S_162_MONOMER
   KEGG R01061

3. D-glyceraldehyde-3-phosphate aldose-ketose-isomerase, EC 5.3.1.1
   glycerone phosphate ⇌ D-glyceraldehyde 3-phosphate  (intracellular)
   Genes: CbuG_0557 or MetaCyc_GC8S_557_MONOMER
   KEGG R01015

4. D-glyceraldehyde-3-phosphate:NADP+ oxidoreductase (phosphorylating), EC 1.2.1.13, 1.2.1.59
   H(+) + 3-phosphonato-D-glyceroyl phosphate(4-) + NADPH ⇌ NADP(+) + D-glyceraldehyde 3-phosphate + phosphate  (intracellular)
   Genes: CbuG_0162
   KEGG R01063

5. Ethanol:NADP+ oxidoreductase, EC 1.1.1.1, 1.1.1.184, 1.1.1.191, 1.1.1.2, 1.1.1.21, 1.1.1.215, 1.1.1.263, 1.1.1.265, 1.1.1.283, 1.1.1.71, 1.1.1.72, 1.1.1.79, 1.1.1.91
   H(+) + NADPH + acetaldehyde ⇌ ethanol + NADP(+)  (intracellular)
   Genes: CbuG_1847 or MetaCyc_GC8S_1842_MONOMER
   KEGG R00746

6. ethanol:NAD+ oxidoreductase, EC 1.1.1.1, 1.1.1.6, 1.1.1.71, 1.1.1.78
   H(+) + NADH(2-) + acetaldehyde ⇌ ethanol + NAD(+)  (intracellular)
   Genes: CbuG_1847
   KEGG R00754

7. ethanol:cytochrome c oxidoreductase, EC 1.1.2.8
   2 H(+) + 2 ferrocytochrome c + acetaldehyde ⇌ 2 ferricytochrome c + ethanol  (intracellular)
   Genes: CbuG_1847
   KEGG R05198

8. ethanol:cytochrome c oxidoreductase, EC 1.1.2.7
   2 H(+) + 2 a reduced cytochrome cL + acetaldehyde ⇌ ethanol + 2 Cytochrome cL  (intracellular)
   Genes: CbuG_1847
   KEGG R09127

9. enzyme N6-(dihydrolipoyl)lysine:NAD+ oxidoreductase, EC 1.8.1.4
   H(+) + NADH(2-) + Enzyme N6-(lipoyl)lysine ⇌ dihydrolipoylprotein + NAD(+)  (intracellular)
   Genes: CbuG_1549 or CbuG_0614 or CbuG_0615 or CbuG_1309 or CbuG_1310 or CbuG_1364 or CbuG_1365 or CbuG_1366 or CbuG_1550 or CbuG_1551
   KEGG R07618

10. acetyl-CoA:enzyme N6-(dihydrolipoyl)lysine S-acetyltransferase, EC 2.3.1.12
   dihydrolipoylprotein + acetyl-CoA(4-) ⇌ CoA + [Dihydrolipoyllysine-residue acetyltransferase] S-acetyldihydrolipoyllysine  (intracellular)
   Genes: CbuG_1366 or CbuG_1550 or CbuG_1309 or CbuG_1310 or CbuG_1364 or CbuG_1365 or CbuG_1549 or CbuG_1551
   KEGG R02569

11. R03270, EC 1.2.4.1
   H(+) + [Dihydrolipoyllysine-residue acetyltransferase] S-acetyldihydrolipoyllysine + Thiamine diphosphate ⇌ 2-Hydroxyethyl-ThPP + Enzyme N6-(lipoyl)lysine  (intracellular)
   Genes: CbuG_1309 or CbuG_1310 or CbuG_1364 or CbuG_1365 or CbuG_1551 or CbuG_1366 or CbuG_1549 or CbuG_1550
   KEGG R03270

12. pyruvate:thiamin diphosphate acetaldehydetransferase (decarboxylating), EC 1.2.4.1, 2.2.1.6, 4.1.1.1
   H(+) + H(+) + pyruvate + Thiamine diphosphate ⇌ CO(2) + 2-Hydroxyethyl-ThPP  (intracellular)
   Genes: CbuG_1309 or CbuG_1310 or CbuG_1364 or CbuG_1365 or CbuG_1551 or CbuG_1366 or CbuG_1549 or CbuG_1550 or MetaCyc_GC8S_1307_MONOMER or MetaCyc_GC8S_1308_MONOMER or MetaCyc_GC8S_1362_MONOMER or MetaCyc_GC8S_1363_MONOMER or MetaCyc_GC8S_1548_MONOMER
   KEGG R00014

13. ATP:oxaloacetate carboxy-lyase (transphosphorylating;phosphoenolpyruvate-forming), EC 4.1.1.49
   CO(2) + ADP + phosphoenolpyruvate ⇌ ATP + oxaloacetate  (intracellular)
   Genes: CbuG_2094 or MetaCyc_GC8S_2088_MONOMER
   KEGG R00341

14. GTP:oxaloacetate carboxy-lyase (adding GTP;phosphoenolpyruvate-forming), EC 4.1.1.32
   H(+) + oxaloacetate + GTP ⇌ CO(2) + GDP(2-) + phosphoenolpyruvate  (intracellular)
   Genes: CbuG_2094
   KEGG R00431

15. pyruvate:ferredoxin 2-oxidoreductase (CoA-acetylating), EC 1.2.7.-, 1.2.7.1
   H(+) + CO(2) + reduced ferredoxin + acetyl-CoA(4-) ⇌ CoA + oxidized ferredoxin + pyruvate  (intracellular)
   Genes: CbuG_1309 or CbuG_1310 or CbuG_1364 or CbuG_1365 or CbuG_1366 or CbuG_1549 or CbuG_1550 or CbuG_1551
   KEGG R01196

16. ATP:pyruvate 2-O-phosphotransferase, EC 2.7.1.40
   pyruvate + ATP ⇌ H(+) + ADP + phosphoenolpyruvate  (intracellular)
   Genes: CbuG_0160 or CbuG_0754 or MetaCyc_GC8S_160_MONOMER
   KEGG R00200

17. 2-phospho-D-glycerate hydro-lyase (phosphoenolpyruvate-forming), EC 4.2.1.11
   H2O + phosphoenolpyruvate ⇌ 2-phospho-D-glycerate  (intracellular)
   Genes: CbuG_0347 or MetaCyc_GC8S_347_MONOMER
   KEGG R00658

18. 2-Phospho-D-glycerate 2,3-phosphomutase, EC 5.4.2.1, 5.4.2.4
   3-phospho-D-glycerate ⇌ 2-phospho-D-glycerate  (intracellular)
   Genes: CbuG_0475 or MetaCyc_GC8S_475_MONOMER
   KEGG R01518

19. ITP:oxaloacetate carboxy-lyase (adding ITP; phosphoenolpyruvate-forming), EC 4.1.1.32, 4.1.1.49
   H(+) + CO(2) + phosphoenolpyruvate + IDP ⇌ ITP(3-) + oxaloacetate  (intracellular)
   Genes: CbuG_2094
   KEGG R00726

20. (S)-Lactate:NAD+ oxidoreductase, EC 1.1.1.27
   H(+) + NADH(2-) + pyruvate ⇌ (S)-lactate + NAD(+)  (intracellular)
   KEGG R00703

21. ATP:D-fructose-6-phosphate 1-phosphotransferase, EC 2.7.1.11
   H(+) + D-fructofuranose 1,6-bisphosphate(4-) + ADP ⇌ ATP + beta-D-fructofuranose 6-phosphate(2-)  (intracellular)
   Genes: CbuG_0736 or CbuG_1664 or CbuG_1498 or MetaCyc_GC8S_1661_MONOMER
   KEGG R00756, R04779

22. D-Fructose-1,6-bisphosphate 1-phosphohydrolase, EC 3.1.3.11
   H2O + D-fructofuranose 1,6-bisphosphate(4-) ⇌ beta-D-fructofuranose 6-phosphate(2-) + phosphate  (intracellular)
   Genes: CbuG_1498 or CbuG_0736 or CbuG_1664 or MetaCyc_GC8S_1496_MONOMER
   KEGG R00762, R04780

23. alpha-D-Glucose 6-phosphate ketol-isomerase, EC 5.3.1.9
   beta-D-fructofuranose 6-phosphate(2-) ⇌ alpha-D-glucose 6-phosphate(2-)  (intracellular)
   Genes: CbuG_1153 or MetaCyc_GC8S_1151_MONOMER
   KEGG R02740

24. alpha-D-Glucose 1-phosphate 1,6-phosphomutase, EC 5.4.2.10, 5.4.2.2, 5.4.2.5, 5.4.2.6, 5.4.2.8
   alpha-D-glucose 6-phosphate(2-) ⇌ alpha-D-glucose 1-phosphate(2-)  (intracellular)
   Genes: CbuG_1711 or MetaCyc_GC8S_1707_MONOMER
   KEGG R00959

25. alpha-D-Glucose 6-phosphate ketol-isomerase, EC 5.1.3.15, 5.3.1.9
   alpha-D-glucose 6-phosphate(2-) ⇌ beta-D-glucose 6-phosphate(2-)  (intracellular)
   Genes: CbuG_1153
   KEGG R02739

26. D-glucose-6-phosphate aldose-ketose-isomerase, EC 5.3.1.9
   beta-D-fructofuranose 6-phosphate(2-) ⇌ beta-D-glucose 6-phosphate(2-)  (intracellular)
   Genes: CbuG_1153 or MetaCyc_GC8S_1151_MONOMER
   KEGG R00771, R03321

27. ATP:beta-D-glucose 6-phosphotransferase, EC 2.7.1.1, 2.7.1.2
   H(+) + beta-D-glucose 6-phosphate(2-) + ADP ⇌ beta-D-glucose + ATP  (intracellular)
   KEGG R01600

28. D-glucose 1-epimerase, EC 5.1.3.3
   beta-D-glucose ⇌ alpha-D-glucose  (intracellular)
   Genes: MetaCyc_GC8S_1802_MONOMER
   KEGG R01602

29. ADP:D-fructose-6-phosphate 1-phosphotransferase, EC 2.7.1.146
   H(+) + AMP + D-fructofuranose 1,6-bisphosphate(4-) ⇌ ADP + beta-D-fructofuranose 6-phosphate(2-)  (intracellular)
   Genes: CbuG_0736 or CbuG_1498 or CbuG_1664
   KEGG R05805, R09084

30. ATP:3-phospho-D-glycerate 1-phosphotransferase, EC 2.7.2.3
   3-phosphonato-D-glyceroyl phosphate(4-) + ADP ⇌ 3-phospho-D-glycerate + ATP  (intracellular)
   Genes: CbuG_0161 or MetaCyc_GC8S_161_MONOMER
   KEGG R01512

31. Acetate:CoA ligase (AMP-forming), EC 6.2.1.1
   diphosphate(3-) + AMP + acetyl-CoA(4-) ⇌ CoA + acetate + ATP  (intracellular)
   Genes: MetaCyc_GC8S_693_MONOMER
   KEGG R00235

Genes: CbuG_0156, CbuG_1498, MetaCyc_GC8S_156_MONOMER, CbuG_1847, MetaCyc_GC8S_1842_MONOMER, CbuG_1309, CbuG_1310, CbuG_1364, CbuG_1365, CbuG_1551, CbuG_1366, CbuG_1549, CbuG_1550, MetaCyc_GC8S_1307_MONOMER, MetaCyc_GC8S_1308_MONOMER, MetaCyc_GC8S_1362_MONOMER, MetaCyc_GC8S_1363_MONOMER, MetaCyc_GC8S_1548_MONOMER, CbuG_0160, CbuG_0754, MetaCyc_GC8S_160_MONOMER, CbuG_0347, MetaCyc_GC8S_347_MONOMER, CbuG_0475, MetaCyc_GC8S_475_MONOMER, CbuG_0162, MetaCyc_GC8S_162_MONOMER, CbuG_0557, MetaCyc_GC8S_557_MONOMER, CbuG_0736, CbuG_1664, MetaCyc_GC8S_1661_MONOMER, MetaCyc_GC8S_1496_MONOMER, CbuG_1153, MetaCyc_GC8S_1151_MONOMER, CbuG_1711, MetaCyc_GC8S_1707_MONOMER, CbuG_0614, CbuG_0615, CbuG_0161, MetaCyc_GC8S_161_MONOMER, CbuG_2094, MetaCyc_GC8S_2088_MONOMER, MetaCyc_GC8S_693_MONOMER, MetaCyc_GC8S_1802_MONOMER

Subsystem: Glycolysis / Gluconeogenesis